One subsystem of HOT1A3_5OrMore_nogap_model_SEED_model (wosnat/HOT1A3-model), a genome-scale metabolic model of an organism or community that the file does not name: 15 reactions and 15 genes.
The model file names no subsystems; reactions are grouped by the subsystem or pathway that their identifiers have in BiGG, VMH, KEGG or MetaCyc, so a group may be only a fragment of its pathway.

1. L arginine carboxy lyase agmatine forming, EC 4.1.1.19
   L-Arginine + H+ -> CO2 + Agmatine  (cytosol_0)
   Genes: ACZ81_RS18890

2. succinyl-CoA:L-arginine N2-succinyltransferase, EC 2.3.1.109
   L-Arginine + Succinyl-CoA -> CoA + H+ + N2-Succinyl-L-arginine  (cytosol_0)
   Genes: ACZ81_RS12165 or ACZ81_RS01900

3. N2-succinyl-L-arginine iminohydrolase (decarboxylating), EC 2.6.1.69, 3.5.3.23
   2 H2O + 2 H+ + N2-Succinyl-L-arginine -> CO2 + 2 NH3 + N2-Succinyl-L-ornithine  (cytosol_0)
   Genes: ACZ81_RS08435

4. L-Proline:NADP+ 5-oxidoreductase, EC 1.5.1.2
   NADP + L-Proline <-> NADPH + 2 H+ + 1-Pyrroline-5-carboxylate  (cytosol_0)
   Genes: ACZ81_RS14950

5. L-Proline:NAD+ 5-oxidoreductase, EC 1.5.1.2
   NAD + L-Proline <-> NADH + 2 H+ + 1-Pyrroline-5-carboxylate  (cytosol_0)
   Genes: ACZ81_RS14950

6. N-succinyl-L-glutamate 5-semialdehyde:NAD+ oxidoreductase, EC 1.2.1.-, 1.2.1.71
   H2O + NAD + N-Succinyl-L-glutamate 5-semialdehyde -> NADH + 2 H+ + N-Succinyl-L-glutamate  (cytosol_0)
   Genes: ACZ81_RS01895

7. N-succinyl-L-glutamate amidohydrolase, EC 3.5.1.96
   H2O + N-Succinyl-L-glutamate <-> L-Glutamate + Succinate  (cytosol_0)
   Genes: ACZ81_RS07435

8. ATP:L-glutamate 5-phosphotransferase, EC 2.7.2.11
   ATP + L-Glutamate -> ADP + L-Glutamyl 5-phosphate  (cytosol_0)
   Genes: ACZ81_RS09460 or ACZ81_RS19675

9. L glutamate 5 semialdehyde NADP plus 5 oxidoreductase phosphorylating, EC 1.2.1.41
   NADPH + H+ + L-Glutamyl 5-phosphate -> NADP + Phosphate + L-Glutamate5-semialdehyde  (cytosol_0)
   Genes: ACZ81_RS09465

10. L-glutamate 5-semialdehyde dehydratase (spontaneous)
   L-Glutamate5-semialdehyde -> H2O + H+ + 1-Pyrroline-5-carboxylate  (cytosol_0)
   Genes: unknown gene

11. Acetyl-CoA:L-glutamate N-acetyltransferase, EC 2.3.1.1
   Acetyl-CoA + L-Glutamate -> CoA + H+ + N-Acetyl-L-glutamate  (cytosol_0)
   Genes: ACZ81_RS02035

12. ATP:N-acetyl-L-glutamate 5-phosphotransferase, EC 2.7.2.8
   ATP + N-Acetyl-L-glutamate <-> ADP + n-acetylglutamyl-phosphate  (cytosol_0)
   Genes: ACZ81_RS02055

13. N acetyl L glutamate 5 semialdehyde NADP plus 5 oxidoreductase phosphrylating, EC 1.2.1.38
   NADPH + H+ + n-acetylglutamyl-phosphate -> NADP + Phosphate + 2-Acetamido-5-oxopentanoate  (cytosol_0)
   Genes: ACZ81_RS02060

14. Carbamoyl-phosphate:L-ornithine carbamoyltransferase, EC 2.1.3.3
   Ornithine + Carbamoylphosphate -> Phosphate + H+ + Citrulline  (cytosol_0)
   Genes: ACZ81_RS02050

15. carboxyspermidine carboxy-lyase (spermidine-forming), EC 4.1.1.-, 4.1.1.96
   H+ + (2S)-2-amino-5-[(3-aminopropyl)amino]pentanoate -> CO2 + Spermidine  (cytosol_0)
   Genes: ACZ81_RS15200

Genes: ACZ81_RS09460, ACZ81_RS19675, ACZ81_RS02035, ACZ81_RS18890, ACZ81_RS12165, ACZ81_RS01900, ACZ81_RS02055, ACZ81_RS14950, ACZ81_RS01895, ACZ81_RS07435, ACZ81_RS08435, ACZ81_RS09465, ACZ81_RS02060, ACZ81_RS02050, ACZ81_RS15200

Subsystem: Arginine and proline metabolism